One subsystem of AGORA2 Comamonas testosteroni S44, a genome-scale metabolic model of Comamonas testosteroni S44, version 2.01: 11 reactions and 11 genes.

reaction | equation | compartment | EC | gene rule | PMID
acyl-carrier protein synthase | apoprotein + CoA => acyl carrier protein + H+ + adenosine 3,5-bismonophosphate(4-) | cytosol | 2.7.8.7 | CTS44_RS07535 | -
3-methyl-2-oxobutanoate hydroxymethyltransferase | 3-methyl-2-oxobutanoate + H2O + 5,10-Methylenetetrahydrofolate => 2-Dehydropantoate + 5,6,7,8-Tetrahydrofolate | cytosol | 2.1.2.11 | 563045.3.2235.peg | -
2-dehydropantoate 2-reductase | 2-Dehydropantoate + H+ + NADPH => NADP+ + (R)-Pantoate | cytosol | 1.1.1.169 | 563045.3.2667.peg or 563045.3.4690.peg or 563045.3.4796.peg | -
pantothenate synthase | beta-alanine + ATP + (R)-Pantoate => AMP + H+ + (R)-Pantothenate + Diphosphate | cytosol | 6.3.2.1 | 563045.3.2234.peg | -
Pantothenate Kinase | ATP + (R)-Pantothenate => D-4-Phosphopantothenate + ADP + H+ | cytosol | 2.7.1.33 | 563045.3.3494_9.peg | -
Phosphopantothenate-Cysteine Ligase | D-4-Phosphopantothenate + ATP + L-cysteine => N-((R)-4-Phosphopantothenoyl)-L-cysteine + AMP + H+ + Diphosphate | cytosol | 6.3.2.-, 6.3.2.5 | CTS44_RS08270 | -
Phosphopantothenoylcysteine Decarboxylase | N-((R)-4-Phosphopantothenoyl)-L-cysteine + H+ => CO2 + Pantetheine 4-phosphate | cytosol | 4.1.1.36 | 563045.3.1681.peg | -
Phosphopantetheine Adenylyltransferase (Ec 2.7.7.3) | ATP + H+ + Pantetheine 4-phosphate => Dephospho-CoA + Diphosphate | cytosol | - | 563045.3.2673_15.peg | -
Dephospho Coenzyme A Kinase | ATP + Dephospho-CoA => ADP + CoA + H+ | cytosol | 2.7.1.24 | 563045.3.604_12.peg | -
ATP:Pantothenate 4-Phosphotransferase | ATP + pantetheine <=> ADP + H+ + Pantetheine 4-phosphate | cytosol | 2.7.1.33 | 563045.3.3494_9.peg | -
(R)-4-Phosphopantothenate:L-Cysteine Ligase Ec:6.3.2.5 | D-4-Phosphopantothenate + CTP + L-cysteine => N-((R)-4-Phosphopantothenoyl)-L-cysteine + CMP + H+ + Diphosphate | cytosol | 6.3.2.5 | 563045.3.1681.peg | -

Genes: CTS44_RS07535, 563045.3.604_12.peg, 563045.3.2667.peg, 563045.3.4690.peg, 563045.3.4796.peg, 563045.3.2235.peg, 563045.3.2234.peg, 563045.3.3494_9.peg, 563045.3.1681.peg, CTS44_RS08270, 563045.3.2673_15.peg

Subsystem: CoA synthesis